beta-D-glucuronide and D-glucuronate degradation in an organism or community that the file does not name
Subsystem of C_beijerinckii_13821 (DriesClose/Validation-PaRMMoSaHN), a genome-scale metabolic model of an organism or community that the file does not name. It holds 8 reactions and 6 genes.

reaction | equation | compartment | EC | gene rule | PMID
rxn01457_c0: D-Galacturonate aldose-ketose-isomerase | D-Galacturonate ⇌ D-Tagaturonate | cytosol | 5.3.1.12 | EGBHEG_00405 or EGBHEG_07780 or EGBHEG_11005 or EGBHEG_26350 | -
rxn15293_c0: D-Galacturonate aldose-ketose-isomerase | galacturonate ⇌ D-Tagaturonate | cytosol | 5.3.1.12 | EGBHEG_00405 or EGBHEG_07780 or EGBHEG_11005 or EGBHEG_26350 | -
rxn11513_c0: beta-D-glucuronoside glucuronosohydrolase | H2O + Luteolin 7-O-[beta-D-glucuronosyl-(1->2)-beta-D-glucuronide]-4'-O-beta-D- glucuronide → Glucuronate + Luteolin 7-O-beta-D-diglucuronide | cytosol | 3.2.1.31 | EGBHEG_17815 or EGBHEG_26385 | -
rxn01080_c0: D-glucuronate aldose-ketose-isomerase | Glucuronate ⇌ D-Fructuronate | cytosol | 5.3.1.12 | EGBHEG_00405 or EGBHEG_07780 or EGBHEG_11005 or EGBHEG_26350 | -
rxn15213_c0: D-glucuronate aldose-ketose-isomerase | beta-D-Glucuronic acid ⇌ D-Fructuronate | cytosol | 5.3.1.12 | EGBHEG_00405 or EGBHEG_07780 or EGBHEG_11005 or EGBHEG_26350 | -
rxn11788_c0: SN38 glucuronide glucuronosohydrolase | H2O + SN-38G → Glucuronate + SN-38 | cytosol | 3.2.1.31 | EGBHEG_17815 or EGBHEG_26385 | -
rxn15725_c0: beta-D-glucuronoside glucuronosohydrolase | H2O + Luteolin 7-O-[beta-D-glucuronosyl-(1->2)-beta-D-glucuronide]-4'-O-beta-D- glucuronide → Luteolin 7-O-beta-D-diglucuronide + beta-D-Glucuronic acid | cytosol | 3.2.1.31 | EGBHEG_17815 or EGBHEG_26385 | -
rxn15727_c0: SN38 glucuronide glucuronosohydrolase | H2O + SN-38G → SN-38 + beta-D-Glucuronic acid | cytosol | 3.2.1.31 | EGBHEG_17815 or EGBHEG_26385 | -

Genes: EGBHEG_00405, EGBHEG_07780, EGBHEG_11005, EGBHEG_26350, EGBHEG_17815, EGBHEG_26385